# Sulfur metabolism - Pantoea ananatis AJ13355
KEGG pathway paj00920
Organism: Pantoea ananatis AJ13355 (Prokaryotes > Bacteria > Enterobacteria > Pantoea)
Derived from the reference map by orthology, which does not show that the pathway is active here.
Class: Metabolism > Energy metabolism

## Assimilatory sulfate reduction, sulfate => H2S (module M00176, complete in this genome)
Step 1: Sulfate <=> Adenylyl sulfate. ATP + Sulfate <=> Diphosphate + Adenylyl sulfate (R00529, EC 2.7.7.4). Catalysed by sulfate adenylyltransferase subunit 1: cysN (PAJ_2327); sulfate adenylyltransferase subunit 2: cysD (PAJ_2328).
Step 2: Adenylyl sulfate => 3'-Phosphoadenylyl sulfate. ATP + Adenylyl sulfate <=> ADP + 3'-Phosphoadenylyl sulfate (R00509, EC 2.7.1.25). Catalysed by adenylylsulfate kinase: cysC (PAJ_2326).
Step 3: 3'-Phosphoadenylyl sulfate => Sulfite. Thioredoxin + 3'-Phosphoadenylyl sulfate <=> Thioredoxin disulfide + Sulfite + Adenosine 3',5'-bisphosphate (R02021, EC 1.8.4.8). Catalysed by phosphoadenosine phosphosulfate reductase: cysH (PAJ_2339).
Step 4: Sulfite <=> Hydrogen sulfide. Hydrogen sulfide + 3 NADP+ + 3 H2O <=> Sulfite + 3 NADPH + 3 H+ (R00858, EC 1.8.1.2). Catalysed by sulfite reductase (NADPH) flavoprotein alpha-component: cysJ (PAJ_2341), cysJ (PAJ_3565); sulfite reductase (NADPH) hemoprotein beta-component: cysI (PAJ_2340).

## Cysteine biosynthesis, serine => cysteine (module M00021, complete in this genome)
Step 1: L-Serine => O-Acetyl-L-serine. L-Serine + Acetyl-CoA <=> O-Acetyl-L-serine + CoA (R00586, EC 2.3.1.30). Catalysed by serine O-acetyltransferase: cysE (PAJ_3094).
Step 2: O-Acetyl-L-serine + Hydrogen sulfide => L-Cysteine. O-Acetyl-L-serine + Hydrogen sulfide <=> L-Cysteine + Acetate (R00897, EC 2.5.1.47). Catalysed by cysteine synthase: cys11 (PAJ_0331), cysK (PAJ_2047).

## Further reactions
3'-Phosphoadenylyl sulfate => Adenylyl sulfate. 3'-Phosphoadenylyl sulfate + H2O <=> Adenylyl sulfate + Orthophosphate (R00508, EC 3.1.3.7). Catalysed by 3'(2'), 5'-bisphosphate nucleotidase: cysQ (PAJ_2744).
O-Succinyl-L-homoserine + Hydrogen sulfide => Succinate + L-Homocysteine. O-Succinyl-L-homoserine + Hydrogen sulfide <=> L-Homocysteine + Succinate (R01288, EC 2.5.1.48). Catalysed by cystathionine gamma-synthase: metB (PAJ_3067).
Hydrogen sulfide => Polysulfide. n Hydrogen sulfide + n Quinone <=> Polysulfide + n Hydroquinone (R10152, EC 1.8.5.4). Catalysed by sulfide:quinone oxidoreductase: sqrdl (PAJ_3499).
Thiosulfate => Sulfite. Thiosulfate + Cyanide ion <=> Sulfite + Thiocyanate (R01931, EC 2.8.1.1). Catalysed by thiosulfate/3-mercaptopyruvate sulfurtransferase: sseA (PAJ_2152); thiosulfate sulfurtransferase: glpE (PAJ_2919).
L-Homoserine => O-Succinyl-L-homoserine. Succinyl-CoA + L-Homoserine <=> CoA + O-Succinyl-L-homoserine (R01777, EC 2.3.1.46). Catalysed by homoserine O-succinyltransferase/O-acetyltransferase: metA (PAJ_3392).
Taurine => Sulfite. Taurine + 2-Oxoglutarate + Oxygen <=> Sulfite + Aminoacetaldehyde + Succinate + CO2 (R05320, EC 1.14.11.17). Catalysed by taurine dioxygenase: tauD (PAJ_2868).
Alkanesulfonate => Sulfite. Alkanesulfonate + Reduced FMN + Oxygen <=> Aldehyde + FMN + Sulfite + H2O (R07210, EC 1.14.14.5). Catalysed by FMN reductase: ssuE (PAJ_0701); alkanesulfonate monooxygenase: ssuD (PAJ_0699), ssuD1 (PAJ_1555).
Methanesulfonic acid => Sulfite. Methanesulfonic acid + Reduced FMN + Oxygen <=> FMN + Sulfite + H2O + Formaldehyde (R10206, EC 1.14.14.34, 1.14.14.5). Catalysed by FMN reductase: ssuE; alkanesulfonate monooxygenase: ssuD, ssuD1.

## Other genes on the map
cysA (PAJ_2054): sulfate/thiosulfate import ATP-binding protein CysA [K02045; EC 7.3.2.3]
cysU (PAJ_2056): sulfate transport system permease protein CysU [K02046]
cysW (PAJ_2055): sulfate transport system permease protein CysW [K02047]
cysP (PAJ_2057): thiosulfate-binding protein precursor CysP [K02048]
tauB (PAJ_2870): taurine import ATP-binding protein TauB [K10831; EC 7.6.2.7]
tauA (PAJ_2871): taurine-binding periplasmic protein precursor TauA [K15551]
tauC (PAJ_2869): taurine transport system permease protein TauC [K15552]
ssuA (PAJ_0700): putative aliphatic sulfonates-binding protein precursor SsuA [K15553]
ssuA (PAJ_1553): putative aliphatic sulfonates-binding protein precursor SsuA [K15553]
ssuC (PAJ_0698): ABC-type sulfonate transport system, permease component SsuC [K15554]
ssuB (PAJ_0697): putative aliphatic sulfonates transport ATP-binding protein SsuB [K15555; EC 7.6.2.14]
sbp (PAJ_3086): sulfate-binding protein precursor Sbp [K23163]

## Modules complete in this genome
Cysteine biosynthesis, serine => cysteine (M00021)
Assimilatory sulfate reduction, sulfate => H2S (M00176)
